Purine Metabolism in an organism or community that the file does not name
Subsystem of A. oryzae genome-scale model (opencobra/cobratoolbox), a genome-scale metabolic model of an organism or community that the file does not name. It holds 57 reactions and 33 genes.

1. Adenylate cyclase, EC 4.6.1.1
   ATP_C10H16N5O13P3 => 3',5'-cyclic AMP_C10H12N5O6P + diphosphate_H4O7P2  (cytosol)
   Genes: AO090001000512

2. Guanosine-3,5-bis(diphosphate) 3-diphosphatase, EC 3.1.7.2
   H2O_H2O + guanosine 3',5'-bis(diphosphate)_C10H17N5O17P4 <=> GDP_C10H15N5O11P2 + diphosphate_H4O7P2  (cytosol)

3. Guanylate kinase, EC 2.7.4.8
   ATP_C10H16N5O13P3 + GMP_C10H14N5O8P <=> ADP_C10H15N5O10P2 + GDP_C10H15N5O11P2  (cytosol)
   Genes: AO090005001643

4. Phosphoribosylaminoimidazole-succinocarboxamide synthase, EC 6.3.2.6
   L-aspartate_C4H7NO4 + ATP_C10H16N5O13P3 + 1-(5-phospho-D-ribosyl)-5-amino-4-imidazolecarboxylate_C9H14N3O9P <=> ADP_C10H15N5O10P2 + phosphate_H3O4P + (2S)-2-[5-amino-1-(5-phospho-beta-D-ribosyl)imidazole-4-carboxamido]succinic acid_C13H19N4O12P  (cytosol)
   Genes: AO090020000395

5. Phosphoribosylformylglycinamidine cyclo-ligase, EC 6.3.4.13
   ATP_C10H16N5O13P3 + glycine_C2H5NO2 + 5-phospho-D-ribosylamine_C5H12NO7P <=> ADP_C10H15N5O10P2 + N(1)-(5-phospho-D-ribosyl)glycinamide_C7H15N2O8P + phosphate_H3O4P  (cytosol)
   Genes: AO090701000066

6. Guanylate kinase, EC 2.7.4.8
   ATP_C10H16N5O13P3 + dGMP_C10H14N5O7P <=> ADP_C10H15N5O10P2 + dGDP_C10H15N5O10P2  (cytosol)
   Genes: AO090005001643

7. 5-phosphoribosylglycinamide formyltransferase, EC 2.1.2.2
   10-formyltetrahydrofolate_C20H23N7O7 + N(1)-(5-phospho-D-ribosyl)glycinamide_C7H15N2O8P => N(2)-formyl-N(1)-(5-phospho-D-ribosyl)glycinamide_C8H15N2O9P + tetrahydrofolate_C19H23N7O6  (cytosol)
   Genes: AO090011000545

8. Phosphoribosylformylglycinamidine synthase, EC 6.3.5.3
   ATP_C10H16N5O13P3 + N(2)-formyl-N(1)-(5-phospho-D-ribosyl)glycinamide_C8H15N2O9P + L-glutamine_C5H10N2O3 => ADP_C10H15N5O10P2 + 2-formamido-N(1)-(5-phospho-D-ribosyl)acetamidine_C8H16N3O8P + L-glutamate_C5H9NO4 + phosphate_H3O4P  (cytosol)
   Genes: AO090102000389

9. Phosphoribosylformylglycinamidine cyclo-ligase, EC 6.3.3.1
   ATP_C10H16N5O13P3 + 2-formamido-N(1)-(5-phospho-D-ribosyl)acetamidine_C8H16N3O8P => ADP_C10H15N5O10P2 + 5-amino-1-(5-phospho-D-ribosyl)imidazole_C8H14N3O7P + phosphate_H3O4P  (cytosol)
   Genes: AO090701000066

10. Phosphoribosyl-aminoimidazole carboxylase, EC 4.1.1.21
   1-(5-phospho-D-ribosyl)-5-amino-4-imidazolecarboxylate_C9H14N3O9P <=> 5-amino-1-(5-phospho-D-ribosyl)imidazole_C8H14N3O7P + CO2_CO2  (cytosol)
   Genes: AO090009000333

11. Exopolyphosphatase, EC 3.6.1.11
   H2O_H2O + guanosine 3'-diphosphate 5'-triphosphate <=> phosphate_H3O4P + guanosine 3',5'-bis(diphosphate)_C10H17N5O17P4  (cytosol)
   Genes: AO090102000550

12. Phosphoribosylaminoimidazolecarboxamide formyltransferase, EC 2.1.2.3
   5-amino-1-(5-phospho-D-ribosyl)imidazole-4-carboxamide_C9H15N4O8P + 10-formyltetrahydrofolate_C20H23N7O7 <=> 5-formamido-1-(5-phospho-D-ribosyl)imidazole-4-carboxamide_C10H15N4O9P + tetrahydrofolate_C19H23N7O6  (cytosol)
   Genes: AO090023000806

13. Phosphoribosylaminoimidazolecarboxamide formyltransferase, EC 3.5.4.10
   5-formamido-1-(5-phospho-D-ribosyl)imidazole-4-carboxamide_C10H15N4O9P <=> IMP_C10H13N4O8P  (cytosol)
   Genes: AO090023000806

14. Adenylosuccinate synthetase, EC 6.3.4.4
   L-aspartate_C4H7NO4 + GTP_C10H16N5O14P3 + IMP_C10H13N4O8P => N6-(1,2-dicarboxyethyl)-AMP_C14H18N5O11P + GDP_C10H15N5O11P2 + phosphate_H3O4P  (cytosol)
   Genes: AO090005001150

15. Adenylosuccinate lyase, EC 4.3.2.2
   N6-(1,2-dicarboxyethyl)-AMP_C14H18N5O11P <=> AMP_C10H14N5O7P + fumarate_C4H4O4  (cytosol)
   Genes: AO090026000450

16. Ribose-phosphate pyrophosphokinase, EC 2.7.6.1
   ATP_C10H16N5O13P3 + D-ribose 5-phosphate_C5H11O8P <=> AMP_C10H14N5O7P + 5-phospho-alpha-D-ribose 1-diphosphate_C5H13O14P3  (cytosol)
   Genes: AO090003001133

17. Ribose-phosphate pyrophosphokinase, EC 2.7.6.1
   ATP_C10H16N5O13P3 + D-ribose 5-phosphate_C5H11O8P <=> AMP_C10H14N5O7P + 5-phospho-alpha-D-ribose 1-diphosphate_C5H13O14P3  (cytosol)
   Genes: AO090005000432

18. Ribose-phosphate pyrophosphokinase, EC 2.7.6.1
   ATP_C10H16N5O13P3 + D-ribose 5-phosphate_C5H11O8P <=> AMP_C10H14N5O7P + 5-phospho-alpha-D-ribose 1-diphosphate_C5H13O14P3  (cytosol)
   Genes: AO090012000798

19. Adenylosuccinate lyase, EC 4.3.2.2
   N6-(1,2-dicarboxyethyl)-AMP_C14H18N5O11P <=> AMP_C10H14N5O7P + fumarate_C4H4O4  (cytosol)
   Genes: AO090103000467

20. Adenosine monophosphate deaminase, EC 3.5.4.6
   AMP_C10H14N5O7P + H2O_H2O => IMP_C10H13N4O8P + NH3_H3N  (cytosol)
   Genes: AO090010000778

21. Argininosuccinate synthase, EC 6.3.4.4
   L-aspartate_C4H7NO4 + GTP_C10H16N5O14P3 + IMP_C10H13N4O8P => N6-(1,2-dicarboxyethyl)-AMP_C14H18N5O11P + GDP_C10H15N5O11P2 + phosphate_H3O4P  (cytosol)
   Genes: AO090023000395

22. Guanylate kinase, EC 2.7.4.8
   dATP_C10H16N5O12P3 + GMP_C10H14N5O8P <=> dADP_C10H15N5O9P2 + GDP_C10H15N5O11P2  (cytosol)
   Genes: AO090005001643

23. IMP dehydrogenase, EC 1.1.1.205
   IMP_C10H13N4O8P + NAD(+)_C21H27N7O14P2 => NADH_C21H29N7O14P2 + xanthosine 5'-phosphate_C10H13N4O9P  (cytosol)
   Genes: AO090001000480

24. GMP synthase, EC 6.3.5.2
   ATP_C10H16N5O13P3 + L-glutamine_C5H10N2O3 + xanthosine 5'-phosphate_C10H13N4O9P => AMP_C10H14N5O7P + L-glutamate_C5H9NO4 + GMP_C10H14N5O8P + diphosphate_H4O7P2  (cytosol)
   Genes: AO090026000141

25. GMP synthase, EC 6.3.5.2
   ATP_C10H16N5O13P3 + L-glutamine_C5H10N2O3 + xanthosine 5'-phosphate_C10H13N4O9P => AMP_C10H14N5O7P + L-glutamate_C5H9NO4 + GMP_C10H14N5O8P + diphosphate_H4O7P2  (cytosol)
   Genes: AO090011000307

26. IMP dehydrogenase, EC 1.1.1.205
   IMP_C10H13N4O8P + NAD(+)_C21H27N7O14P2 => NADH_C21H29N7O14P2 + xanthosine 5'-phosphate_C10H13N4O9P  (cytosol)
   Genes: AO090001000481

27. IMP dehydrogenase, EC 1.1.1.205
   IMP_C10H13N4O8P + NAD(+)_C21H27N7O14P2 => NADH_C21H29N7O14P2 + xanthosine 5'-phosphate_C10H13N4O9P  (cytosol)
   Genes: AO090120000224

28. Adenylosuccinate lyase, EC 4.3.2.2
   (2S)-2-[5-amino-1-(5-phospho-beta-D-ribosyl)imidazole-4-carboxamido]succinic acid_C13H19N4O12P <=> 5-amino-1-(5-phospho-D-ribosyl)imidazole-4-carboxamide_C9H15N4O8P + fumarate_C4H4O4  (cytosol)
   Genes: AO090026000450

29. Adenylosuccinate lyase, EC 4.3.2.2
   (2S)-2-[5-amino-1-(5-phospho-beta-D-ribosyl)imidazole-4-carboxamido]succinic acid_C13H19N4O12P <=> 5-amino-1-(5-phospho-D-ribosyl)imidazole-4-carboxamide_C9H15N4O8P + fumarate_C4H4O4  (cytosol)
   Genes: AO090103000467

30. Amidophosphoribosyltransferase, EC 2.4.2.14
   L-glutamine_C5H10N2O3 + 5-phospho-alpha-D-ribose 1-diphosphate_C5H13O14P3 => L-glutamate_C5H9NO4 + diphosphate_H4O7P2 + 5-phospho-D-ribosylamine_C5H12NO7P  (cytosol)
   Genes: AO090701000173

31. 35-cyclic nucleotide phosphodiesterase, EC 3.1.4.17
   3',5'-cyclic AMP_C10H12N5O6P => AMP_C10H14N5O7P  (cytosol)
   Genes: AO090003000819

32. 35-cyclic nucleotide phosphodiesterase, EC 3.1.4.17
   3',5'-cyclic AMP_C10H12N5O6P => AMP_C10H14N5O7P  (cytosol)
   Genes: AO090003000820

33. 35-cyclic nucleotide phosphodiesterase, EC 3.1.4.17
   3',5'-cyclic AMP_C10H12N5O6P => AMP_C10H14N5O7P  (cytosol)
   Genes: AO090005001243

34. 35-cyclic nucleotide phosphodiesterase, EC 3.1.4.17
   3',5'-cyclic dAMP_C10H12N5O5P => dAMP_C10H14N5O6P  (cytosol)
   Genes: AO090003000819

35. 35-cyclic nucleotide phosphodiesterase, EC 3.1.4.17
   3',5'-cyclic dAMP_C10H12N5O5P => dAMP_C10H14N5O6P  (cytosol)
   Genes: AO090003000820

36. 35-cyclic nucleotide phosphodiesterase, EC 3.1.4.17
   3',5'-cyclic dAMP_C10H12N5O5P => dAMP_C10H14N5O6P  (cytosol)
   Genes: AO090005001243

37. 35-cyclic nucleotide phosphodiesterase, EC 3.1.4.17
   3',5'-cyclic IMP_C10H11N4O7P => IMP_C10H13N4O8P  (cytosol)
   Genes: AO090003000819

38. 35-cyclic nucleotide phosphodiesterase, EC 3.1.4.17
   3',5'-cyclic IMP_C10H11N4O7P => IMP_C10H13N4O8P  (cytosol)
   Genes: AO090003000820

39. 35-cyclic nucleotide phosphodiesterase, EC 3.1.4.17
   3',5'-cyclic IMP_C10H11N4O7P => IMP_C10H13N4O8P  (cytosol)
   Genes: AO090005001243

40. 35-cyclic nucleotide phosphodiesterase, EC 3.1.4.17
   3',5'-cyclic GMP_C10H12N5O7P => GMP_C10H14N5O8P  (cytosol)
   Genes: AO090003000819

41. 35-cyclic nucleotide phosphodiesterase, EC 3.1.4.17
   3',5'-cyclic GMP_C10H12N5O7P => GMP_C10H14N5O8P  (cytosol)
   Genes: AO090003000820

42. 35-cyclic nucleotide phosphodiesterase, EC 3.1.4.17
   3',5'-cyclic GMP_C10H12N5O7P => GMP_C10H14N5O8P  (cytosol)
   Genes: AO090005001243

43. 35-cyclic nucleotide phosphodiesterase, EC 3.1.4.17
   3',5'-cyclic CMP_C9H12N3O7P => CMP_C9H14N3O8P  (cytosol)
   Genes: AO090003000819

44. 35-cyclic nucleotide phosphodiesterase, EC 3.1.4.17
   3',5'-cyclic CMP_C9H12N3O7P => CMP_C9H14N3O8P  (cytosol)
   Genes: AO090003000820

45. 35-cyclic nucleotide phosphodiesterase, EC 3.1.4.17
   3',5'-cyclic CMP_C9H12N3O7P => CMP_C9H14N3O8P  (cytosol)
   Genes: AO090005001243

46. ADP-ribose diphosphatase, EC 3.6.1.13
   5-deoxy-D-ribofuranos-5-yl-ADP_C15H23N5O14P2 + H2O_H2O => AMP_C10H14N5O7P + D-ribose 5-phosphate_C5H11O8P  (cytosol)
   Genes: AO090701000748

47. ADP-ribose diphosphatase, EC 3.6.1.13
   5-deoxy-D-ribofuranos-5-yl-ADP_C15H23N5O14P2 + H2O_H2O => AMP_C10H14N5O7P + D-ribose 5-phosphate_C5H11O8P  (cytosol)
   Genes: AO090138000061

48. Inosine triphosphate pyrophosphatase, EC 3.6.1.19
   H2O_H2O + ITP_C10H15N4O14P3 => IMP_C10H13N4O8P + diphosphate_H4O7P2  (cytosol)
   Genes: AO090010000228

49. Inosine triphosphate pyrophosphatase, EC 3.6.1.19
   GTP_C10H16N5O14P3 + H2O_H2O => GMP_C10H14N5O8P + diphosphate_H4O7P2  (cytosol)
   Genes: AO090010000228

50. Inosine triphosphate pyrophosphatase, EC 3.6.1.19
   dGTP_C10H16N5O13P3 + H2O_H2O => dGMP_C10H14N5O7P + diphosphate_H4O7P2  (cytosol)
   Genes: AO090010000228

51. Guanine deaminase, EC 3.5.4.3
   guanine_C5H5N5O + H2O_H2O => NH3_H3N + xanthine_C5H4N4O2  (cytosol)
   Genes: AO090011000350

52. Guanine deaminase, EC 3.5.4.3
   guanine_C5H5N5O + H2O_H2O => NH3_H3N + xanthine_C5H4N4O2  (cytosol)
   Genes: AO090023000256

53. GTP diphosphokinase, EC 2.7.6.5
   ATP_C10H16N5O13P3 + GTP_C10H16N5O14P3 => AMP_C10H14N5O7P + guanosine 3'-diphosphate 5'-triphosphate  (cytosol)

54. Xanthine dehydrogenase, EC 1.17.1.4
   H2O_H2O + NAD(+)_C21H27N7O14P2 + xanthine_C5H4N4O2 => NADH_C21H29N7O14P2 + urate_C5H3N4O3  (peroxisome)
   Genes: AO090003001099

55. Urate oxidase, EC 1.7.3.3
   H2O_H2O + oxygen + urate_C5H3N4O3 => hydrogen peroxide_H2O2 + 5-hydroxyisourate_C5H4N4O4  (peroxisome)
   Genes: AO090011000588

56. Xanthine dehydrogenase, EC 1.17.3.2
   H2O_H2O + oxygen + xanthine_C5H4N4O2 => hydrogen peroxide_H2O2 + urate_C5H3N4O3  (peroxisome)
   Genes: AO090003001099

57. Spontaneous conversion
   H2O_H2O + 5-hydroxyisourate_C5H4N4O4 => allantoin_C4H6N4O3 + CO2_CO2  (cytosol)

Genes: AO090003001133, AO090005000432, AO090012000798, AO090001000512, AO090009000333, AO090020000395, AO090026000450, AO090103000467, AO090701000066, AO090102000389, AO090011000545, AO090701000173, AO090023000806, AO090005001150, AO090023000395, AO090026000141, AO090011000307, AO090005001643, AO090010000778, AO090003000819, AO090003000820, AO090005001243, AO090701000748, AO090138000061, AO090010000228, AO090011000350, AO090023000256, AO090102000550, AO090003001099, AO090011000588, AO090001000480, AO090001000481, AO090120000224